Genome-scale model of Yarrowia lipolytica W29 (yhong075-sketch/iyali26_gem): Sulfur metabolism
Organism: Yarrowia lipolytica
7 reactions and 8 genes.

reaction | equation | compartment | EC | gene rule | PMID
R743: sulfate adenylyltransferase | ATP + sulphate → diphosphate + 5'-adenylyl sulfate | cytoplasm | 2.7.7.4 | COBRAProtein634 | -
R127: adenylyl-sulfate kinase | ATP + 5'-adenylyl sulfate → ADP + 3'-phospho-5'-adenylyl sulfate | cytoplasm | 2.7.1.25 | COBRAProtein116 | -
R633: phosphoadenylyl-sulfate reductase (thioredoxin) | 3'-phospho-5'-adenylyl sulfate + TRX1 → 2 H+_p+1 + adenosine 3',5'-bismonophosphate + TRX1-disulphide + sulphite | cytoplasm | 1.8.4.8 | YALI1_F02309g and YALI1_B10635g | -
R28: 3',5'-bisphosphate nucleotidase | H2O + adenosine 3',5'-bismonophosphate + 4 H+_p+1 → phosphate + AMP | cytoplasm | 3.1.3.7 | YALI1_F35109g | -
R745: sulfite reductase (NADPH2) | 2 H+_p+1 + 3 NADPH + sulphite → 3 H2O + 3 NADP(+)_C21H28N7O17P3 + hydrogen sulfide | cytoplasm | 1.8.1.2 | YALI1_D14058g and YALI1_E19603g | -
R1938: 3'-Phospho-5'-adenylyl sulfate 3'-phosphohydrolase | H2O + 3'-phospho-5'-adenylyl sulfate → phosphate + 5'-adenylyl sulfate | cytoplasm | 3.1.3.7 | YALI1_F35109g | -
R744: sulfate adenylyltransferase (ADP) | ADP + sulphate → phosphate + 5'-adenylyl sulfate | cytoplasm | 2.7.7.5 | YALI1_F37916g | -